CfelisWinnie (maureencarey/paradigm): Tyrosine, Tryptophan, and Phenylalanine Metabolism
Organism: an organism or community that the file does not name
4 reactions and 2 genes.
The model file names no subsystems; reactions are grouped by the subsystem or pathway that their identifiers have in BiGG, VMH, KEGG or MetaCyc, so a group may be only a fragment of its pathway.

- 2 N Formyl L tyrosine + H+ + NADPH => N N bisformyl dityrosine + NADP+ in the cytosol. N formyltyrosine oxidase, encoded by CF000777.mRNA-p1 [CF000777_._mRNA-p1].
- 2-Oxoglutarate + L-Tyrosine => 3-(4-Hydroxyphenyl)pyruvate + L-Glutamate in the cytosol. Tyrosine transaminase (EC 2.6.1.9, 2.6.1.5, 2.6.1.57, 2.6.1.1), encoded by CF003463.mRNA-p1 [CF003463_._mRNA-p1].
- 3-(4-Hydroxyphenyl)pyruvate + L-Glutamate => 2-Oxoglutarate + L-Tyrosine in the cytosol. Tyrosine transaminase  irreversible (EC 2.6.1.9, 2.6.1.5, 2.6.1.57, 2.6.1.1), encoded by CF003463.mRNA-p1 [CF003463_._mRNA-p1].
- 2-Oxoglutarate + L-Phenylalanine => L-Glutamate + Phenylpyruvate in the cytosol. Phenylalanine transaminase (EC 2.6.1.58, 2.6.1.57, 2.6.1.9, 2.6.1.5, 2.6.1.42, 2.6.1.1), encoded by CF003463.mRNA-p1 [CF003463_._mRNA-p1].